One subsystem of AGORA2 Staphylococcus aureus M0154, a genome-scale metabolic model of Staphylococcus aureus M0154, version 2.01: 124 reactions and 11 genes.

1. 2-methylpropionyl-ACPmalonyl-[acyl-carrier-protein] C-acyltransferase (decarboxylating), EC 2.3.1.41
   2-methylpropionyl-ACP,isobutyryl-ACP + H+ + Malonyl-[acyl-carrier protein] -> 4-methyl-3-oxo-pentanoyl-ACP + acyl carrier protein + CO2  (cytosol)
   Genes: UG7_RS12845 and UG7_RS12840

2. 4-methyl-3-oxo-pentanoyl-ACPNADP+ oxidoreductase, EC 1.1.1.100
   4-methyl-3-oxo-pentanoyl-ACP + H+ + NADPH <-> 4-methyl-3-hydroxy-pentanoyl-ACP + NADP+  (cytosol)
   Genes: UG7_RS14065

3. 3-methylbutanoyl-ACPmalonyl-[acyl-carrier-protein] C-acyltransferase (decarboxylating), EC 2.3.1.41
   3-methylbutanoyl-ACP,isovaleryl-ACP + H+ + Malonyl-[acyl-carrier protein] -> 5-methyl-3-oxo-hexanoyl-ACP + acyl carrier protein + CO2  (cytosol)
   Genes: UG7_RS12840 and UG7_RS12845

4. 5-methyl-3-oxo-hexanoyl-ACPNADP+ oxidoreductase, EC 1.1.1.100
   5-methyl-3-oxo-hexanoyl-ACP + H+ + NADPH <-> 5-methyl-3-hydroxy-hexanoyl-ACP + NADP+  (cytosol)
   Genes: UG7_RS14065

5. 5-methyl-3-hydroxy-hexanoyl-ACP hydro-lyase, EC 4.2.1.59
   5-methyl-3-hydroxy-hexanoyl-ACP -> 5-methyl-trans-hex-2-enoyl-ACP + H2O  (cytosol)

6. 5-methyl-trans-hex-2-enoyl-ACPNAD+ oxidoreductase (A-specific), EC 1.3.1.9
   5-methyl-trans-hex-2-enoyl-ACP + H+ + NADH -> 5-methyl-hexanoyl-ACP + NAD+  (cytosol)
   Genes: UG7_RS12975

7. 5-methyl-hexanoyl-ACPmalonyl-[acyl-carrier-protein] C-acyltransferase (decarboxylating), EC 2.3.1.41
   5-methyl-hexanoyl-ACP + H+ + Malonyl-[acyl-carrier protein] -> 7-methyl-3-oxo-octanoyl-ACP + acyl carrier protein + CO2  (cytosol)
   Genes: UG7_RS12840 and UG7_RS12845

8. 7-methyl-3-oxo-octanoyl-ACPNADP+ oxidoreductase, EC 1.1.1.100
   7-methyl-3-oxo-octanoyl-ACP + H+ + NADPH <-> 7-methyl-3-hydroxy-octanoyl-ACP + NADP+  (cytosol)
   Genes: UG7_RS14065

9. 7-methyl-3-hydroxy-octanoyl-ACP hydro-lyase, EC 4.2.1.59
   7-methyl-3-hydroxy-octanoyl-ACP -> 7-methyl-trans-oct-2-enoyl-ACP + H2O  (cytosol)

10. 7-methyl-trans-oct-2-enoyl-ACPNAD+ oxidoreductase (A-specific), EC 1.3.1.9
   7-methyl-trans-oct-2-enoyl-ACP + H+ + NADH -> 7-methyl-octanoyl-ACP + NAD+  (cytosol)
   Genes: UG7_RS12975

11. 7-methyl-octanoyl-ACPmalonyl-[acyl-carrier-protein] C-acyltransferase (decarboxylating), EC 2.3.1.41
   7-methyl-octanoyl-ACP + H+ + Malonyl-[acyl-carrier protein] -> 9-methyl-3-oxo-decanoyl-ACP + acyl carrier protein + CO2  (cytosol)
   Genes: UG7_RS12845 and UG7_RS12840

12. 9-methyl-3-oxo-decanoyl-ACPNADP+ oxidoreductase, EC 1.1.1.100
   9-methyl-3-oxo-decanoyl-ACP + H+ + NADPH <-> 9-methyl-3-hydroxy-decanoyl-ACP + NADP+  (cytosol)
   Genes: UG7_RS14065

13. 9-methyl-3-hydroxy-decanoyl-ACP hydro-lyase, EC 4.2.1.59
   9-methyl-3-hydroxy-decanoyl-ACP -> 9-methyl-trans-dec-2-enoyl-ACP + H2O  (cytosol)

14. 9-methyl-trans-dec-2-enoyl-ACPNAD+ oxidoreductase (A-specific), EC 1.3.1.9
   9-methyl-trans-dec-2-enoyl-ACP + H+ + NADH -> 9-methyl-decanoyl-ACP + NAD+  (cytosol)
   Genes: UG7_RS12975

15. 9-methyl-decanoyl-ACPmalonyl-[acyl-carrier-protein] C-acyltransferase (decarboxylating), EC 2.3.1.41
   9-methyl-decanoyl-ACP + H+ + Malonyl-[acyl-carrier protein] -> 11-methyl-3-oxo-dodecanoyl-ACP + acyl carrier protein + CO2  (cytosol)
   Genes: UG7_RS12845 and UG7_RS12840

16. 11-methyl-3-oxo-dodecanoyl-ACPNADP+ oxidoreductase, EC 1.1.1.100
   11-methyl-3-oxo-dodecanoyl-ACP + H+ + NADPH <-> 11-methyl-3-hydroxy-dodecanoyl-ACP + NADP+  (cytosol)
   Genes: UG7_RS14065

17. 11-methyl-3-hydroxy-dodecanoyl-ACP hydro-lyase, EC 4.2.1.59
   11-methyl-3-hydroxy-dodecanoyl-ACP -> 11-methyl-trans-dodec-2-enoyl-ACP + H2O  (cytosol)

18. 11-methyl-trans-dodec-2-enoyl-ACPNAD+ oxidoreductase (A-specific), EC 1.3.1.9
   11-methyl-trans-dodec-2-enoyl-ACP + H+ + NADH -> 11-methyl-dodecanoyl-ACP + NAD+  (cytosol)
   Genes: UG7_RS12975

19. 11-methyl-dodecanoyl-ACPmalonyl-[acyl-carrier-protein] C-acyltransferase (decarboxylating), EC 2.3.1.41
   11-methyl-dodecanoyl-ACP + H+ + Malonyl-[acyl-carrier protein] -> 13-methyl-3-oxo-tetra-decanoyl-ACP + acyl carrier protein + CO2  (cytosol)
   Genes: UG7_RS12845 and UG7_RS12840

20. 13-methyl-3-oxo-tetra-decanoyl-ACPNADP+ oxidoreductase, EC 1.1.1.100
   13-methyl-3-oxo-tetra-decanoyl-ACP + H+ + NADPH <-> 13-methyl-3-hydroxy-tetra-decanoyl-ACP + NADP+  (cytosol)
   Genes: UG7_RS14065

21. 13-methyl-3-hydroxy-tetra-decanoyl-ACP hydro-lyase, EC 4.2.1.59
   13-methyl-3-hydroxy-tetra-decanoyl-ACP -> 13-methyl-trans-tetra-dec-2-enoyl-ACP + H2O  (cytosol)

22. 13-methyl-trans-tetra-dec-2-enoyl-ACPNAD+ oxidoreductase (A-specific), EC 1.3.1.9
   13-methyl-trans-tetra-dec-2-enoyl-ACP + H+ + NADH -> 13-methyl-tetra-decanoyl-ACP + NAD+  (cytosol)
   Genes: UG7_RS12975

23. 13-methyl-tetra-decanoyl-ACPmalonyl-[acyl-carrier-protein] C-acyltransferase (decarboxylating), EC 2.3.1.41
   13-methyl-tetra-decanoyl-ACP + H+ + Malonyl-[acyl-carrier protein] -> 15-methyl-3-oxo-hexa-decanoyl-ACP + acyl carrier protein + CO2  (cytosol)
   Genes: UG7_RS12840 and UG7_RS12845

24. 15-methyl-3-oxo-hexa-decanoyl-ACPNADP+ oxidoreductase, EC 1.1.1.100
   15-methyl-3-oxo-hexa-decanoyl-ACP + H+ + NADPH <-> 15-methyl-3-hydroxy-hexa-decanoyl-ACP + NADP+  (cytosol)
   Genes: UG7_RS14065

25. 15-methyl-3-hydroxy-hexa-decanoyl-ACP hydro-lyase, EC 4.2.1.59
   15-methyl-3-hydroxy-hexa-decanoyl-ACP -> 15-methyl-trans-hexa-dec-2-enoyl-ACP + H2O  (cytosol)

26. 15-methyl-trans-hexa-dec-2-enoyl-ACPNAD+ oxidoreductase (A-specific), EC 1.3.1.9
   15-methyl-trans-hexa-dec-2-enoyl-ACP + H+ + NADH -> 15-methyl-hexa-decanoyl-ACP + NAD+  (cytosol)
   Genes: UG7_RS12975

27. 4-methyl-3-oxo-hexanoyl-ACPmalonyl-[acyl-carrier-protein] C-acyltransferase (decarboxylating), EC 2.3.1.41
   2-methylbutanoyl-ACP,2-methylbutyryl-ACP + H+ + Malonyl-[acyl-carrier protein] -> 4-methyl-3-oxo-hexanoyl-ACP + acyl carrier protein + CO2  (cytosol)
   Genes: UG7_RS12845 and UG7_RS12840

28. 4-methyl-3-oxo-hexanoyl-ACPNADP+ oxidoreductase, EC 1.1.1.100
   4-methyl-3-oxo-hexanoyl-ACP + H+ + NADPH <-> 4-methyl-3-hydroxy-hexanoyl-ACP + NADP+  (cytosol)
   Genes: UG7_RS14065

29. 4-methyl-3-hydroxy-hexanoyl-ACP hydro-lyase, EC 4.2.1.59
   4-methyl-3-hydroxy-hexanoyl-ACP -> 4-methyl-trans-hex-2-enoyl-ACP + H2O  (cytosol)

30. 4-methyl-trans-hex-2-enoyl-ACPNAD+ oxidoreductase (A-specific), EC 1.3.1.9
   4-methyl-trans-hex-2-enoyl-ACP + H+ + NADH -> 4-methyl-hexanoyl-ACP + NAD+  (cytosol)
   Genes: UG7_RS12975

31. 4-methyl-hexanoyl-ACPmalonyl-[acyl-carrier-protein] C-acyltransferase (decarboxylating), EC 2.3.1.41
   4-methyl-hexanoyl-ACP + H+ + Malonyl-[acyl-carrier protein] -> 6-methyl-3-oxo-octanoyl-ACP + acyl carrier protein + CO2  (cytosol)
   Genes: UG7_RS12840 and UG7_RS12845

32. 6-methyl-3-oxo-octanoyl-ACPNADP+ oxidoreductase, EC 1.1.1.100
   6-methyl-3-oxo-octanoyl-ACP + H+ + NADPH <-> 6-methyl-3-hydroxy-octanoyl-ACP + NADP+  (cytosol)
   Genes: UG7_RS14065

33. 6-methyl-3-hydroxy-octanoyl-ACP hydro-lyase, EC 4.2.1.59
   6-methyl-3-hydroxy-octanoyl-ACP -> 6-methyl-trans-oct-2-enoyl-ACP + H2O  (cytosol)

34. 6-methyl-trans-oct-2-enoyl-ACPNAD+ oxidoreductase (A-specific), EC 1.3.1.9
   6-methyl-trans-oct-2-enoyl-ACP + H+ + NADH -> 6-methyl-octanoyl-ACP + NAD+  (cytosol)
   Genes: UG7_RS12975

35. 6-methyl-octanoyl-ACPmalonyl-[acyl-carrier-protein] C-acyltransferase (decarboxylating), EC 2.3.1.41
   6-methyl-octanoyl-ACP + H+ + Malonyl-[acyl-carrier protein] -> 8-methyl-3-oxo-decanoyl-ACP + acyl carrier protein + CO2  (cytosol)
   Genes: UG7_RS12845 and UG7_RS12840

36. 8-methyl-3-oxo-decanoyl-ACPNADP+ oxidoreductase, EC 1.1.1.100
   8-methyl-3-oxo-decanoyl-ACP + H+ + NADPH <-> 8-methyl-3-hydroxy-decanoyl-ACP + NADP+  (cytosol)
   Genes: UG7_RS14065

37. 8-methyl-3-hydroxy-decanoyl-ACP hydro-lyase, EC 4.2.1.59
   8-methyl-3-hydroxy-decanoyl-ACP -> 8-methyl-trans-dec-2-enoyl-ACP + H2O  (cytosol)

38. 8-methyl-trans-dec-2-enoyl-ACPNAD+ oxidoreductase (A-specific), EC 1.3.1.9
   8-methyl-trans-dec-2-enoyl-ACP + H+ + NADH -> 8-methyl-decanoyl-ACP + NAD+  (cytosol)
   Genes: UG7_RS12975

39. 8-methyl-decanoyl-ACPmalonyl-[acyl-carrier-protein] C-acyltransferase (decarboxylating), EC 2.3.1.41
   8-methyl-decanoyl-ACP + H+ + Malonyl-[acyl-carrier protein] -> 10-methyl-3-oxo-dodecanoyl-ACP + acyl carrier protein + CO2  (cytosol)
   Genes: UG7_RS12845 and UG7_RS12840

40. 10-methyl-3-oxo-dodecanoyl-ACPNADP+ oxidoreductase, EC 1.1.1.100
   10-methyl-3-oxo-dodecanoyl-ACP + H+ + NADPH <-> 10-methyl-3-hydroxy-dodecanoyl-ACP + NADP+  (cytosol)
   Genes: UG7_RS14065

41. 10-methyl-3-hydroxy-dodecanoyl-ACP hydro-lyase, EC 4.2.1.59
   10-methyl-3-hydroxy-dodecanoyl-ACP -> 10-methyl-trans-dodec-2-enoyl-ACP + H2O  (cytosol)

42. 10-methyl-trans-dodec-2-enoyl-ACPNAD+ oxidoreductase (A-specific), EC 1.3.1.9
   10-methyl-trans-dodec-2-enoyl-ACP + H+ + NADH -> 10-methyl-dodecanoyl-ACP + NAD+  (cytosol)
   Genes: UG7_RS12975

43. 10-methyl-dodecanoyl-ACPmalonyl-[acyl-carrier-protein] C-acyltransferase (decarboxylating), EC 2.3.1.41
   10-methyl-dodecanoyl-ACP + H+ + Malonyl-[acyl-carrier protein] -> 12-methyl-3-oxo-tetra-decanoyl-ACP + acyl carrier protein + CO2  (cytosol)
   Genes: UG7_RS12845 and UG7_RS12840

44. 12-methyl-3-oxo-tetra-decanoyl-ACPNADP+ oxidoreductase, EC 1.1.1.100
   12-methyl-3-oxo-tetra-decanoyl-ACP + H+ + NADPH <-> 12-methyl-3-hydroxy-tetra-decanoyl-ACP + NADP+  (cytosol)
   Genes: UG7_RS14065

45. 12-methyl-3-hydroxy-tetra-decanoyl-ACP hydro-lyase, EC 4.2.1.59
   12-methyl-3-hydroxy-tetra-decanoyl-ACP -> 12-methyl-trans-tetra-dec-2-enoyl-ACP + H2O  (cytosol)

46. 12-methyl-trans-tetra-dec-2-enoyl-ACPNAD+ oxidoreductase (A-specific), EC 1.3.1.9
   12-methyl-trans-tetra-dec-2-enoyl-ACP + H+ + NADH -> 12-methyl-tetra-decanoyl-ACP + NAD+  (cytosol)
   Genes: UG7_RS12975

47. 12-methyl-tetra-decanoyl-ACPmalonyl-[acyl-carrier-protein] C-acyltransferase (decarboxylating), EC 2.3.1.41
   12-methyl-tetra-decanoyl-ACP + H+ + Malonyl-[acyl-carrier protein] -> 14-methyl-3-oxo-hexa-decanoyl-ACP + acyl carrier protein + CO2  (cytosol)
   Genes: UG7_RS12845 and UG7_RS12840

48. 14-methyl-3-oxo-hexa-decanoyl-ACPNADP+ oxidoreductase, EC 1.1.1.100
   14-methyl-3-oxo-hexa-decanoyl-ACP + H+ + NADPH <-> 14-methyl-3-hydroxy-hexa-decanoyl-ACP + NADP+  (cytosol)
   Genes: UG7_RS14065

49. 14-methyl-3-hydroxy-hexa-decanoyl-ACP hydro-lyase, EC 4.2.1.59
   14-methyl-3-hydroxy-hexa-decanoyl-ACP -> 14-methyl-trans-hexa-dec-2-enoyl-ACP + H2O  (cytosol)

50. 14-methyl-trans-hexa-dec-2-enoyl-ACPNAD+ oxidoreductase (A-specific), EC 1.3.1.9
   14-methyl-trans-hexa-dec-2-enoyl-ACP + H+ + NADH -> 14-methyl-hexa-decanoyl-ACP + NAD+  (cytosol)
   Genes: UG7_RS12975

51. acyl-CoA dehydrogenase (octanoyl-CoA), reversed, EC 1.3.8.7, 1.3.8.8
   H+ + NADH + trans-Oct-2-enoyl-CoA -> NAD+ + Octanoyl-CoA (n-C8:0CoA)  (cytosol)
   Genes: UG7_RS08865 or UG7_RS06005

52. acyl-CoA dehydrogenase (decanoyl-CoA), reversed, EC 1.3.8.7, 1.3.8.8
   trans-Dec-2-enoyl-CoA + H+ + NADH -> Decanoyl-CoA (n-C10:0CoA) + NAD+  (cytosol)
   Genes: UG7_RS06005 or UG7_RS08865

53. acyl-CoA dehydrogenase (dodecanoyl-CoA), reversed, EC 1.3.8.7, 1.3.8.8
   trans-Dodec-2-enoyl-CoA + H+ + NADH -> Dodecanoyl-CoA (n-C12:0CoA) + NAD+  (cytosol)
   Genes: UG7_RS08865 or UG7_RS06005

54. acyl-CoA dehydrogenase (tetradecanoyl-CoA), reversed, EC 1.3.8.7, 1.3.8.8
   H+ + NADH + trans-Tetradec-2-enoyl-CoA -> NAD+ + Tetradecanoyl-CoA (n-C14:0CoA)  (cytosol)
   Genes: UG7_RS06005 or UG7_RS08865

55. acyl-CoA dehydrogenase (hexadecanoyl-CoA), irreversible, EC 1.3.8.7, 1.3.8.8
   H+ + trans-Hexadec-2-enoyl-CoA + NADH -> NAD+ + Palmitoyl-CoA (n-C16:0CoA)  (cytosol)
   Genes: UG7_RS08865 or UG7_RS06005

56. 10-methyl-trans-undec-2-enoyl-ACPNAD+ oxidoreductase (A-specific), EC 1.3.1.9
   10-methyl-trans-undec-2-enoyl-ACP + H+ + NADH -> 10-methyl-undecanoyl-ACP + NAD+  (cytosol)
   Genes: UG7_RS12975

57. 10-methyl-undecanoyl-ACPmalonyl-[acyl-carrier-protein] C-acyltransferase (decarboxylating), EC 2.3.1.41
   10-methyl-undecanoyl-ACP + H+ + Malonyl-[acyl-carrier protein] -> 12-methyl-3-oxo-tridecanoyl-ACP + acyl carrier protein + CO2  (cytosol)
   Genes: UG7_RS12845 and UG7_RS12840

58. 12-methyl-3-oxo-tridecanoyl-ACPNADP+ oxidoreductase, EC 1.1.1.100
   12-methyl-3-oxo-tridecanoyl-ACP + H+ + NADPH <-> 12-methyl-3-hydroxy-tridecanoyl-ACP + NADP+  (cytosol)
   Genes: UG7_RS14065

59. 12-methyl-trans-tridec-2-enoyl-ACPNAD+ oxidoreductase (A-specific), EC 1.3.1.9
   12-methyl-trans-tridec-2-enoyl-ACP + H+ + NADH -> 12-methyl-tridecanoyl-ACP + NAD+  (cytosol)
   Genes: UG7_RS12975

60. 12-methyl-tridecanoyl-ACPmalonyl-[acyl-carrier-protein] C-acyltransferase (decarboxylating), EC 2.3.1.41
   12-methyl-tridecanoyl-ACP + H+ + Malonyl-[acyl-carrier protein] -> 14-methyl-3-oxo-pentadecanoyl-ACP + acyl carrier protein + CO2  (cytosol)
   Genes: UG7_RS12840 and UG7_RS12845

61. 14-methyl-3-oxo-pentadecanoyl-ACPNADP+ oxidoreductase, EC 1.1.1.100
   14-methyl-3-oxo-pentadecanoyl-ACP + H+ + NADPH <-> 14-methyl-3-hydroxy-pentadecanoyl-ACP + NADP+  (cytosol)
   Genes: UG7_RS14065

62. 14-methyl-trans-pentadec-2-enoyl-ACPNAD+ oxidoreductase (A-specific), EC 1.3.1.9
   14-methyl-trans-pentadec-2-enoyl-ACP + H+ + NADH -> 14-methyl-pentadecanoyl-ACP + NAD+  (cytosol)
   Genes: UG7_RS12975

63. 4-methyl-trans-pent-2-enoyl-ACPNAD+ oxidoreductase (A-specific), EC 1.3.1.9
   4-methyl-trans-pent-2-enoyl-ACP + H+ + NADH -> 4-methyl-pentanoyl-ACP + NAD+  (cytosol)
   Genes: UG7_RS12975

64. 4-methyl-pentanoyl-ACPmalonyl-[acyl-carrier-protein] C-acyltransferase (decarboxylating), EC 2.3.1.41
   4-methyl-pentanoyl-ACP + H+ + Malonyl-[acyl-carrier protein] -> 6-methyl-3-oxo-heptanoyl-ACP + acyl carrier protein + CO2  (cytosol)
   Genes: UG7_RS12845 and UG7_RS12840

65. 6-methyl-3-oxo-heptanoyl-ACPNADP+ oxidoreductase, EC 1.1.1.100
   6-methyl-3-oxo-heptanoyl-ACP + H+ + NADPH <-> 6-methyl-3-hydroxy-heptanoyl-ACP + NADP+  (cytosol)
   Genes: UG7_RS14065

66. 6-methyl-trans-hept-2-enoyl-ACPNAD+ oxidoreductase (A-specific), EC 1.3.1.9
   6-methyl-trans-hept-2-enoyl-ACP + H+ + NADH -> 6-methyl-heptanoyl-ACP + NAD+  (cytosol)
   Genes: UG7_RS12975

67. 6-methyl-heptanoyl-ACPmalonyl-[acyl-carrier-protein] C-acyltransferase (decarboxylating), EC 2.3.1.41
   6-methyl-heptanoyl-ACP + H+ + Malonyl-[acyl-carrier protein] -> 8-methyl-3-oxo-nonanoyl-ACP + acyl carrier protein + CO2  (cytosol)
   Genes: UG7_RS12840 and UG7_RS12845

68. 8-methyl-3-oxo-nonanoyl-ACPNADP+ oxidoreductase, EC 1.1.1.100
   8-methyl-3-oxo-nonanoyl-ACP + H+ + NADPH <-> 8-methyl-3-hydroxy-nonanoyl-ACP + NADP+  (cytosol)
   Genes: UG7_RS14065

69. 8-methyl-trans-non-2-enoyl-ACPNAD+ oxidoreductase (A-specific), EC 1.3.1.9
   8-methyl-trans-non-2-enoyl-ACP + H+ + NADH -> 8-methyl-nonanoyl-ACP + NAD+  (cytosol)
   Genes: UG7_RS12975

70. 8-methyl-nonanoyl-ACPmalonyl-[acyl-carrier-protein] C-acyltransferase (decarboxylating), EC 2.3.1.41
   8-methyl-nonanoyl-ACP + H+ + Malonyl-[acyl-carrier protein] -> 10-methyl-3-oxo-undecanoyl-ACP + acyl carrier protein + CO2  (cytosol)
   Genes: UG7_RS12840 and UG7_RS12845

71. 10-methyl-3-oxo-undecanoyl-ACPNADP+ oxidoreductase, EC 1.1.1.100
   10-methyl-3-oxo-undecanoyl-ACP + H+ + NADPH <-> 10-methyl-3-hydroxy-undecanoyl-ACP + NADP+  (cytosol)
   Genes: UG7_RS14065

72. 2-Methylprop-2-enoyl-CoA (2-Methylbut-2-enoyl-CoA), EC 4.2.1.17
   2-methylcrotonoyl-CoA(4-) + H2O <-> (2S,3S)-3-hydroxy-2-methylbutanoyl-CoA(4-)  (cytosol)
   Genes: UG7_RS09145

73. 3-hydroxyacyl-CoA dehydrogenase (2-Methylacetoacetyl-CoA), EC 1.1.1.35
   (2S,3S)-3-hydroxy-2-methylbutanoyl-CoA(4-) + NAD+ <-> 2-methylacetoacetyl-CoA(4-) + H+ + NADH  (cytosol)
   Genes: UG7_RS09145 and (UG7_RS09145 or UG7_RS06310)

74. Fatty-Acid- Coenzyme A Ligase (Tetradecanoate), EC 6.2.1.3
   ATP + CoA + tetradecanoate (n-C14:0) -> AMP + Diphosphate + Tetradecanoyl-CoA (n-C14:0CoA)  (cytosol)
   Genes: UG7_RS08885 or UG7_RS10900 or UG7_RS09155

75. C160 Fatty Acid Activation, EC 6.2.1.3
   ATP + CoA + Hexadecanoate (n-C16:0) -> AMP + Palmitoyl-CoA (n-C16:0CoA) + Diphosphate  (cytosol)
   Genes: UG7_RS08885 or UG7_RS10900 or UG7_RS09155

76. Fatty-Acid- Coenzyme A Ligase (Hexadecenoate)
   ATP + CoA + Hexadecenoate (n-C16:1) <-> AMP + Hexadecenoyl-CoA (n-C16:1CoA) + Diphosphate  (cytosol)
   Genes: UG7_RS08885 or UG7_RS10900 or UG7_RS09155

77. C180 Fatty Acid Activation, EC 6.2.1.3
   ATP + CoA + octadecanoate (n-C18:0) -> AMP + Diphosphate + Stearoyl-CoA (n-C18:0CoA)  (cytosol)
   Genes: UG7_RS08885 or UG7_RS10900 or UG7_RS09155

78. C181 Fatty Acid Activation, EC 6.2.1.3
   ATP + CoA + octadecenoate (n-C18:1) -> AMP + Octadecenoyl-CoA (n-C18:1CoA) + Diphosphate  (cytosol)
   Genes: UG7_RS08885 or UG7_RS09155 or UG7_RS10900

79. fatty-acid--CoA ligase (ANTEISO15), EC 6.2.1.3
   ATP + CoA + Fatty acid (Anteiso-C15:0) <-> fa4coa,Anteiso-C15:0 CoA Anteisopentadecanoyl-CoA + AMP + Diphosphate  (cytosol)
   Genes: UG7_RS09155 or UG7_RS10900 or UG7_RS08885

80. fatty-acid--CoA ligase (ANTEISO17), EC 6.2.1.3
   ATP + CoA + Fatty acid (Anteiso-C17:0) <-> fa12coa,Anteiso-C17:0 CoA Anteisoheptadecanoyl-CoA + AMP + Diphosphate  (cytosol)
   Genes: UG7_RS08885 or UG7_RS10900 or UG7_RS09155

81. fatty-acid--CoA ligase (ISO14), EC 6.2.1.3
   ATP + CoA + Fatty acid (Iso-C14:0) <-> AMP + fa1coa,Iso-C14:0 CoA Isotetradecanoyl-CoA + Diphosphate  (cytosol)
   Genes: UG7_RS10900 or UG7_RS09155 or UG7_RS08885

82. fatty-acid--CoA ligase (ISO15), EC 6.2.1.3
   ATP + CoA + Fatty acid (Iso-C15:0) <-> AMP + fa3coa,Iso-C15:0 CoA Isopentadecanoyl-CoA + Diphosphate  (cytosol)
   Genes: UG7_RS08885 or UG7_RS09155 or UG7_RS10900

83. fatty-acid--CoA ligase (ISO16), EC 6.2.1.3
   ATP + CoA + Fatty acid (iso-C16:0) <-> AMP + fa6coa,Iso-C16:0 CoA Isohexadecanoyl-CoA + Diphosphate  (cytosol)
   Genes: UG7_RS08885 or UG7_RS09155 or UG7_RS10900

84. fatty-acid--CoA ligase (ISO17), EC 6.2.1.3
   ATP + CoA + Fatty acid (Iso-C17:0) <-> AMP + fa11coa, Iso-C17:0 CoA Isoheptadecanoyl-CoA + Diphosphate  (cytosol)
   Genes: UG7_RS08885 or UG7_RS09155 or UG7_RS10900

85. 3-hydroxyacyl-CoA dehydrogenase (acetoacetyl-CoA), EC 1.1.1.35
   Acetoacetyl-CoA + H+ + NADH <-> (S)-3-hydroxybutanoyl-CoA(4-) + NAD+  (cytosol)
   Genes: UG7_RS09145 and (UG7_RS09145 or UG7_RS06310)

86. 3-hydroxyacyl-CoA dehydrogenase (3-oxohexanoyl-CoA), EC 1.1.1.35
   3-Oxohexanoyl-CoA + H+ + NADH <-> (S)-3-Hydroxyhexanoyl-CoA + NAD+  (cytosol)
   Genes: (UG7_RS09145 or UG7_RS06310) and UG7_RS09145

87. 3-hydroxyacyl-CoA dehydrogenase (3-oxooctanoyl-CoA), EC 1.1.1.35
   3-Oxooctanoyl-CoA + H+ + NADH <-> (S)-3-Hydroxyoctanoyl-CoA + NAD+  (cytosol)
   Genes: (UG7_RS09145 or UG7_RS06310) and UG7_RS09145

88. 3-hydroxyacyl-CoA dehydrogenase (3-oxodecanoyl-CoA), EC 1.1.1.35
   3-Oxodecanoyl-CoA + H+ + NADH <-> (S)-3-Hydroxydecanoyl-CoA + NAD+  (cytosol)
   Genes: (UG7_RS06310 or UG7_RS09145) and UG7_RS09145

89. 3-hydroxyacyl-CoA dehydrogenase (3-oxododecanoyl-CoA), EC 1.1.1.35
   3-Oxododecanoyl-CoA + H+ + NADH <-> (S)-3-Hydroxydodecanoyl-CoA + NAD+  (cytosol)
   Genes: UG7_RS09145 and (UG7_RS09145 or UG7_RS06310)

90. 3-hydroxyacyl-CoA dehydrogenase (3-oxotetradecanoyl-CoA), EC 1.1.1.35
   3-Oxotetradecanoyl-CoA + H+ + NADH <-> (S)-3-Hydroxytetradecanoyl-CoA + NAD+  (cytosol)
   Genes: (UG7_RS09145 or UG7_RS06310) and UG7_RS09145

91. 3-hydroxyacyl-CoA dehydrogenase (3-oxohexadecanoyl-CoA), EC 1.1.1.35
   3-oxopalmitoyl-CoA(4-) + H+ + NADH <-> (S)-3-Hydroxyhexadecanoyl-CoA + NAD+  (cytosol)
   Genes: UG7_RS09145 and (UG7_RS09145 or UG7_RS06310)

92. 3-hydroxyadipyl-CoA dehydrogenase (NADH), EC 1.1.1.35
   (3S)-3-Hydroxyadipyl-CoA + NAD+ -> H+ + NADH + 3-Oxoadipyl-CoA  (cytosol)
   Genes: (UG7_RS06310 or UG7_RS09145) and UG7_RS09145

93. beta-ketoacyl-ACP synthase, EC 2.3.1.41
   Acetyl-ACP + H+ + Malonyl-[acyl-carrier protein] -> acyl carrier protein + Acetoacetyl-ACP + CO2  (cytosol)
   Genes: UG7_RS12840 and UG7_RS12845

94. 3-oxoacyl-[acyl-carrier-protein] reductase (n-C4:0), EC 1.1.1.100
   Acetoacetyl-ACP + H+ + NADPH <-> (3R)-3-Hydroxyacyl-[acyl-carrier protein] + NADP+  (cytosol)
   Genes: UG7_RS14065

95. 3-hydroxyacyl-[acyl-carrier-protein] dehydratase (n-C4:0), EC 4.2.1.59
   (3R)-3-Hydroxyacyl-[acyl-carrier protein] -> But-2-enoyl-[acyl-carrier protein] + H2O  (cytosol)

96. enoyl-[acyl-carrier-protein] reductase (NADH) (n-C4:0), EC 1.3.1.9
   But-2-enoyl-[acyl-carrier protein] + H+ + NADH -> Butyryl-ACP (n-C4:0ACP) + NAD+  (cytosol)
   Genes: UG7_RS12975

97. 3-oxoacyl-[acyl-carrier-protein] synthase (n-C6:0), EC 2.3.1.41
   Butyryl-ACP (n-C4:0ACP) + H+ + Malonyl-[acyl-carrier protein] -> 3-Oxohexanoyl-[acyl-carrier protein] + acyl carrier protein + CO2  (cytosol)
   Genes: UG7_RS12845 and UG7_RS12840

98. 3-oxoacyl-[acyl-carrier-protein] reductase (n-C6:0), EC 1.1.1.100
   3-Oxohexanoyl-[acyl-carrier protein] + H+ + NADPH <-> (R)-3-Hydroxyhexanoyl-[acyl-carrier protein] + NADP+  (cytosol)
   Genes: UG7_RS14065

99. 3-hydroxyacyl-[acyl-carrier-protein] dehydratase (n-C6:0), EC 4.2.1.59
   (R)-3-Hydroxyhexanoyl-[acyl-carrier protein] -> H2O + trans-Hex-2-enoyl-[acyl-carrier protein]  (cytosol)

100. enoyl-[acyl-carrier-protein] reductase (NADH) (n-C6:0), EC 1.3.1.9
   H+ + NADH + trans-Hex-2-enoyl-[acyl-carrier protein] -> Hexanoyl-ACP (n-C6:0ACP) + NAD+  (cytosol)
   Genes: UG7_RS12975

101. 3-oxoacyl-[acyl-carrier-protein] synthase (n-C8:0), EC 2.3.1.41
   H+ + Hexanoyl-ACP (n-C6:0ACP) + Malonyl-[acyl-carrier protein] -> 3-Oxooctanoyl-[acyl-carrier protein] + acyl carrier protein + CO2  (cytosol)
   Genes: UG7_RS12845 and UG7_RS12840

102. 3-oxoacyl-[acyl-carrier-protein] reductase (n-C8:0), EC 1.1.1.100
   3-Oxooctanoyl-[acyl-carrier protein] + H+ + NADPH <-> (R)-3-Hydroxyoctanoyl-[acyl-carrier protein] + NADP+  (cytosol)
   Genes: UG7_RS14065

103. 3-hydroxyacyl-[acyl-carrier-protein] dehydratase (n-C8:0), EC 4.2.1.59
   (R)-3-Hydroxyoctanoyl-[acyl-carrier protein] -> H2O + trans-Oct-2-enoyl-[acyl-carrier protein]  (cytosol)

104. enoyl-[acyl-carrier-protein] reductase (NADH) (n-C8:0), EC 1.3.1.9
   H+ + NADH + trans-Oct-2-enoyl-[acyl-carrier protein] -> NAD+ + Octanoyl-ACP (n-C8:0ACP)  (cytosol)
   Genes: UG7_RS12975

105. 3-oxoacyl-[acyl-carrier-protein] synthase (n-C10:0), EC 2.3.1.41
   H+ + Malonyl-[acyl-carrier protein] + Octanoyl-ACP (n-C8:0ACP) -> 3-Oxodecanoyl-[acyl-carrier protein] + acyl carrier protein + CO2  (cytosol)
   Genes: UG7_RS12845 and UG7_RS12840

106. 3-oxoacyl-[acyl-carrier-protein] reductase (n-C10:0), EC 1.1.1.100
   3-Oxodecanoyl-[acyl-carrier protein] + H+ + NADPH <-> (R)-3-Hydroxydecanoyl-[acyl-carrier protein] + NADP+  (cytosol)
   Genes: UG7_RS14065

107. 3-hydroxyacyl-[acyl-carrier-protein] dehydratase (n-C10:0), EC 4.2.1.59
   (R)-3-Hydroxydecanoyl-[acyl-carrier protein] -> H2O + trans-Dec-2-enoyl-[acyl-carrier protein]  (cytosol)

108. enoyl-[acyl-carrier-protein] reductase (NADH) (n-C10:0), EC 1.3.1.9
   H+ + NADH + trans-Dec-2-enoyl-[acyl-carrier protein] -> Decanoyl-ACP (n-C10:0ACP) + NAD+  (cytosol)
   Genes: UG7_RS12975

109. 3-oxoacyl-[acyl-carrier-protein] synthase (n-C12:0), EC 2.3.1.41
   Decanoyl-ACP (n-C10:0ACP) + H+ + Malonyl-[acyl-carrier protein] -> 3-Oxododecanoyl-[acyl-carrier protein] + acyl carrier protein + CO2  (cytosol)
   Genes: UG7_RS12845 and UG7_RS12840

110. 3-oxoacyl-[acyl-carrier-protein] reductase (n-C12:0), EC 1.1.1.100
   3-Oxododecanoyl-[acyl-carrier protein] + H+ + NADPH <-> (R)-3-Hydroxydodecanoyl-[acyl-carrier protein] + NADP+  (cytosol)
   Genes: UG7_RS14065

111. 3-hydroxyacyl-[acyl-carrier-protein] dehydratase (n-C12:0), EC 4.2.1.59
   (R)-3-Hydroxydodecanoyl-[acyl-carrier protein] -> H2O + trans-Dodec-2-enoyl-[acyl-carrier protein]  (cytosol)

112. enoyl-[acyl-carrier-protein] reductase (NADH) (n-C12:0), EC 1.3.1.9
   H+ + NADH + trans-Dodec-2-enoyl-[acyl-carrier protein] -> Dodecanoyl-ACP (n-C12:0ACP) + NAD+  (cytosol)
   Genes: UG7_RS12975

113. 3-oxoacyl-[acyl-carrier-protein] synthase (n-C14:0), EC 2.3.1.41
   Dodecanoyl-ACP (n-C12:0ACP) + H+ + Malonyl-[acyl-carrier protein] -> 3-Oxotetradecanoyl-[acyl-carrier protein] + acyl carrier protein + CO2  (cytosol)
   Genes: UG7_RS12845 and UG7_RS12840

114. 3-oxoacyl-[acyl-carrier-protein] reductase (n-C14:0), EC 1.1.1.100
   3-Oxotetradecanoyl-[acyl-carrier protein] + H+ + NADPH <-> (R)-3-Hydroxytetradecanoyl-[acyl-carrier protein] + NADP+  (cytosol)
   Genes: UG7_RS14065

115. 3-hydroxyacyl-[acyl-carrier-protein] dehydratase (n-C14:0), EC 4.2.1.59
   (R)-3-Hydroxytetradecanoyl-[acyl-carrier protein] -> H2O + trans-Tetradec-2-enoyl-[acyl-carrier protein]  (cytosol)

116. enoyl-[acyl-carrier-protein] reductase (NADH) (n-C14:0), EC 1.3.1.9
   H+ + NADH + trans-Tetradec-2-enoyl-[acyl-carrier protein] -> Myristoyl-ACP (n-C14:0ACP) + NAD+  (cytosol)
   Genes: UG7_RS12975

117. 3-oxoacyl-[acyl-carrier-protein] synthase (n-C16:0), EC 2.3.1.41
   H+ + Malonyl-[acyl-carrier protein] + Myristoyl-ACP (n-C14:0ACP) -> 3-Oxohexadecanoyl-[acyl-carrier protein] + acyl carrier protein + CO2  (cytosol)
   Genes: UG7_RS12840 and UG7_RS12845

118. 3-oxoacyl-[acyl-carrier-protein] reductase (n-C16:0), EC 1.1.1.100
   3-Oxohexadecanoyl-[acyl-carrier protein] + H+ + NADPH <-> R-3-hydroxypalmitoyl-[acyl-carrier protein] + NADP+  (cytosol)
   Genes: UG7_RS14065

119. 3-hydroxyacyl-[acyl-carrier-protein] dehydratase (n-C16:0), EC 4.2.1.59
   R-3-hydroxypalmitoyl-[acyl-carrier protein] -> H2O + trans-Hexadec-2-enoyl-[acyl-carrier protein]  (cytosol)

120. enoyl-[acyl-carrier-protein] reductase (NADH) (n-C16:0), EC 1.3.1.9
   H+ + NADH + trans-Hexadec-2-enoyl-[acyl-carrier protein] -> NAD+ + Palmitoyl-ACP (n-C16:0ACP)  (cytosol)
   Genes: UG7_RS12975

121. 3-oxoacyl-[acyl-carrier-protein] synthase (n-C18:0), EC 2.3.1.41
   H+ + Malonyl-[acyl-carrier protein] + Palmitoyl-ACP (n-C16:0ACP) -> 3-Oxooctadecanoyl-[acyl-carrier protein] + acyl carrier protein + CO2  (cytosol)
   Genes: UG7_RS12845 and UG7_RS12840

122. 3-oxoacyl-[acyl-carrier-protein] reductase (n-C18:0), EC 1.1.1.100
   3-Oxooctadecanoyl-[acyl-carrier protein] + H+ + NADPH <-> (R)-3-Hydroxyoctadecanoyl-[acyl-carrier protein] + NADP+  (cytosol)
   Genes: UG7_RS14065

123. 3-hydroxyacyl-[acyl-carrier-protein] dehydratase (n-C18:0), EC 4.2.1.59
   (R)-3-Hydroxyoctadecanoyl-[acyl-carrier protein] -> H2O + trans-octadec-2-enoyl-[acyl-carrier protein]  (cytosol)

124. enoyl-[acyl-carrier-protein] reductase (NADH) (n-C18:0), EC 1.3.1.9
   H+ + NADH + trans-octadec-2-enoyl-[acyl-carrier protein] -> NAD+ + Octadecanoyl-ACP (n-C18:0ACP)  (cytosol)
   Genes: UG7_RS12975

Genes: UG7_RS14065, UG7_RS12845, UG7_RS12840, UG7_RS08865, UG7_RS06005, UG7_RS12975, UG7_RS09145, UG7_RS08885, UG7_RS10900, UG7_RS09155, UG7_RS06310

Subsystem: Fatty acid synthesis